mycolic acid synthesis|Fatty Acid Biosynthesis FASII in an organism or community that the file does not name
Subsystem of AAA028A23Balanced (celawson87/reverseEcology), a genome-scale metabolic model of an organism or community that the file does not name. It holds 26 reactions and 1 gene.

1. 10-methyl-3-oxo-undecanoyl-ACP:NADP+ oxidoreductase (rxn05422), EC 1.1.1.0
   H+ + NADPH + 10-methyl-3-oxo-undecanoyl-ACP <=> NADP + 10-methyl-3-hydroxy-undecanoyl-ACP  (cytoplasm)
   Genes: kb|g.236164.CDS.324

2. 10-methyl-3-oxo-dodecanoyl-ACP:NADP+ oxidoreductase (rxn05372), EC 1.1.1.0
   H+ + NADPH + 10-methyl-3-oxo-dodecanoyl-ACP <=> NADP + 10-methyl-3-hydroxy-dodecanoyl-ACP  (cytoplasm)
   Genes: kb|g.236164.CDS.324

3. (3R)-3-Hydroxyoctanoyl-[acyl-carrier-protein]:NADP+ oxidoreductase (rxn05341), EC 1.1.1.100, 2.3.1.85, 2.3.1.86
   NADP + (R)-3-Hydroxyoctanoyl-[acyl-carrier protein] <=> H+ + NADPH + 3-oxooctanoyl-acp  (cytoplasm)
   Genes: kb|g.236164.CDS.324

4. 12-methyl-3-oxo-tetra-decanoyl-ACP:NADP+ oxidoreductase (rxn05376), EC 1.1.1.0
   H+ + NADPH + 12-methyl-3-oxo-tetra-decanoyl-ACP <=> NADP + 12-methyl-3-hydroxy-tetra-decanoyl-ACP  (cytoplasm)
   Genes: kb|g.236164.CDS.324

5. (3R)-3-Hydroxytetradecanoyl-[acyl-carrier-protein]:NADP+ (rxn05342), EC 1.1.1.100, 2.3.1.85, 2.3.1.86
   NADP + HMA <=> H+ + NADPH + 3-oxotetradecanoyl-acp  (cytoplasm)
   Genes: kb|g.236164.CDS.324

6. (3R)-3-Hydroxyhexanoyl-[acyl-carrier-protein]:NADP+ oxidoreductase (rxn05337), EC 1.1.1.100, 2.3.1.85, 2.3.1.86
   NADP + D-3-Hydroxyhexanoyl-[acp] <=> H+ + NADPH + 3-Oxohexanoyl-[acp]  (cytoplasm)
   Genes: kb|g.236164.CDS.324

7. 5-methyl-3-oxo-hexanoyl-ACP:NADP+ oxidoreductase (rxn05385), EC 1.1.1.0
   H+ + NADPH + 5-methyl-3-oxo-hexanoyl-ACP <=> NADP + 5-methyl-3-hydroxy-hexanoyl-ACP  (cytoplasm)
   Genes: kb|g.236164.CDS.324

8. 11-methyl-3-oxo-dodecanoyl-ACP:NADP+ oxidoreductase (rxn05397), EC 1.1.1.0
   H+ + NADPH + 11-methyl-3-oxo-dodecanoyl-ACP <=> NADP + 11-methyl-3-hydroxy-dodecanoyl-ACP  (cytoplasm)
   Genes: kb|g.236164.CDS.324

9. (3R)-3-Hydroxydodecanoyl-[acyl-carrier-protein]:NADP+ oxidoreductase (rxn05340), EC 1.1.1.100, 2.3.1.85, 2.3.1.86
   NADP + D-3-Hydroxydodecanoyl-[acp] <=> H+ + NADPH + 3-oxododecanoyl-acp  (cytoplasm)
   Genes: kb|g.236164.CDS.324

10. 3-Hydroxyoctodecanoyl-ACP:NADP+ oxidoreductase (rxn05461), EC 1.1.1.0
   H+ + NADPH + 3-Oxooctodecanoyl-ACP <=> NADP + 3-Hydroxyoctodecanoyl-ACP  (cytoplasm)
   Genes: kb|g.236164.CDS.324

11. 8-methyl-3-oxo-decanoyl-ACP:NADP+ oxidoreductase (rxn05368), EC 1.1.1.0
   H+ + NADPH + 8-methyl-3-oxo-decanoyl-ACP <=> NADP + 8-methyl-3-hydroxy-decanoyl-ACP  (cytoplasm)
   Genes: kb|g.236164.CDS.324

12. 8-methyl-3-oxo-nonanoyl-ACP:NADP+ oxidoreductase (rxn05418), EC 1.1.1.0
   H+ + NADPH + 8-methyl-3-oxo-nonanoyl-ACP <=> NADP + 8-methyl-3-hydroxy-nonanoyl-ACP  (cytoplasm)
   Genes: kb|g.236164.CDS.324

13. 9-methyl-3-oxo-decanoyl-ACP:NADP+ oxidoreductase (rxn05393), EC 1.1.1.0
   H+ + NADPH + 9-methyl-3-oxo-decanoyl-ACP <=> NADP + 9-methyl-3-hydroxy-decanoyl-ACP  (cytoplasm)
   Genes: kb|g.236164.CDS.324

14. (3R)-3-Hydroxypalmitoyl-[acyl-carrier-protein]:NADP+ oxidoreductase (rxn05336), EC 1.1.1.100, 2.3.1.85, 2.3.1.86
   NADP + R-3-hydroxypalmitoyl-acyl-carrierprotein- <=> H+ + NADPH + 3-oxohexadecanoyl-acp  (cytoplasm)
   Genes: kb|g.236164.CDS.324

15. 12-methyl-3-oxo-tridecanoyl-ACP:NADP+ oxidoreductase (rxn05426), EC 1.1.1.0
   H+ + NADPH + 12-methyl-3-oxo-tridecanoyl-ACP <=> NADP + 12-methyl-3-hydroxy-tridecanoyl-ACP  (cytoplasm)
   Genes: kb|g.236164.CDS.324

16. 6-methyl-3-oxo-octanoyl-ACP:NADP+ oxidoreductase (rxn05364), EC 1.1.1.0
   H+ + NADPH + 6-methyl-3-oxo-octanoyl-ACP <=> NADP + 6-methyl-3-hydroxy-octanoyl-ACP  (cytoplasm)
   Genes: kb|g.236164.CDS.324

17. 14-methyl-3-oxo-pentadecanoyl-ACP:NADP+ oxidoreductase (rxn05430), EC 1.1.1.0
   H+ + NADPH + 14-methyl-3-oxo-pentadecanoyl-ACP <=> NADP + 14-methyl-3-hydroxy-pentadecanoyl-ACP  (cytoplasm)
   Genes: kb|g.236164.CDS.324

18. 4-methyl-3-oxo-pentanoyl-ACP:NADP+ oxidoreductase (rxn05410), EC 1.1.1.0
   H+ + NADPH + 4-methyl-3-oxo-pentanoyl-ACP <=> NADP + 4-methyl-3-hydroxy-pentanoyl-ACP  (cytoplasm)
   Genes: kb|g.236164.CDS.324

19. (3R)-3-Hydroxybutanoyl-[acyl-carrier protein]:NADP+ oxidoreductase (rxn05339), EC 1.1.1.100, 2.3.1.85, 2.3.1.86
   NADP + (R)-3-Hydroxybutanoyl-[acyl-carrier protein] <=> H+ + NADPH + Acetoacetyl-ACP  (cytoplasm)
   Genes: kb|g.236164.CDS.324

20. 13-methyl-3-oxo-tetra-decanoyl-ACP:NADP+ oxidoreductase (rxn05401), EC 1.1.1.0
   H+ + NADPH + 13-methyl-3-oxo-tetra-decanoyl-ACP <=> NADP + 13-methyl-3-hydroxy-tetra-decanoyl-ACP  (cytoplasm)
   Genes: kb|g.236164.CDS.324

21. (3R)-3-Hydroxydecanoyl-[acyl-carrier-protein]:NADP+ oxidoreductase (rxn05338), EC 1.1.1.100, 2.3.1.85, 2.3.1.86
   NADP + (R)-3-Hydroxydecanoyl-[acyl-carrier protein] <=> H+ + NADPH + 3-oxodecanoyl-acp  (cytoplasm)
   Genes: kb|g.236164.CDS.324

22. 4-methyl-3-oxo-hexanoyl-ACP:NADP+ oxidoreductase (rxn05360), EC 1.1.1.0
   H+ + NADPH + 4-methyl-3-oxo-hexanoyl-ACP <=> NADP + 4-methyl-3-hydroxy-hexanoyl-ACP  (cytoplasm)
   Genes: kb|g.236164.CDS.324

23. 6-methyl-3-oxo-heptanoyl-ACP:NADP+ oxidoreductase (rxn05414), EC 1.1.1.0
   H+ + NADPH + 6-methyl-3-oxo-heptanoyl-ACP <=> NADP + 6-methyl-3-hydroxy-heptanoyl-ACP  (cytoplasm)
   Genes: kb|g.236164.CDS.324

24. 15-methyl-3-oxo-hexa-decanoyl-ACP:NADP+ oxidoreductase (rxn05405), EC 1.1.1.0
   H+ + NADPH + 15-methyl-3-oxo-hexa-decanoyl-ACP <=> NADP + 15-methyl-3-hydroxy-hexa-decanoyl-ACP  (cytoplasm)
   Genes: kb|g.236164.CDS.324

25. 7-methyl-3-oxo-octanoyl-ACP:NADP+ oxidoreductase (rxn05389), EC 1.1.1.0
   H+ + NADPH + 7-methyl-3-oxo-octanoyl-ACP <=> NADP + 7-methyl-3-hydroxy-octanoyl-ACP  (cytoplasm)
   Genes: kb|g.236164.CDS.324

26. 14-methyl-3-oxo-hexa-decanoyl-ACP:NADP+ oxidoreductase (rxn05380), EC 1.1.1.0
   H+ + NADPH + 14-methyl-3-oxo-hexa-decanoyl-ACP <=> NADP + 14-methyl-3-hydroxy-hexa-decanoyl-ACP  (cytoplasm)
   Genes: kb|g.236164.CDS.324